One subsystem of Gut microbiome atlas model msp_0025, a genome-scale metabolic model of Akkermansia muciniphila (metagenomic species pangenome msp_0025): 3 reactions.
The model file names no subsystems; reactions are grouped by the subsystem or pathway that their identifiers have in BiGG, VMH, KEGG or MetaCyc, so a group may be only a fragment of its pathway.

- NADH + NH3 + H+ + Allysine => H2O + NAD + L-Lysine in the cytosol. L-Lysine:NAD+ 6-oxidoreductase (deaminating) (EC 1.4.1.18), no gene assigned.
- H2O + NAD + L-Lysine <=> NADH + NH3 + H+ + 2-Aminoadipate 6-semialdehyde in the cytosol. L-Lysine:NAD+ 6-oxidoreductase (deaminating) (EC 1.4.1.18), no gene assigned.
- 2-Aminoadipate 6-semialdehyde => H2O + H+ + delta1-Piperideine-6-L-carboxylate in the cytosol. 2-Aminoadipate 6-semialdehyde (EC 1.4.1.18), no gene assigned.

Subsystem: Tropane, piperidine and pyridine alkaloid biosynthesis